Pathway: One carbon pool by folate - Pseudomonas fluorescens UK4
KEGG pathway pfn00670
Organism: Pseudomonas fluorescens UK4 (Prokaryotes > Bacteria > other Gammaproteobacteria > Pseudomonas)
Derived from the reference map by orthology, which does not show that the pathway is active here.
Class: Metabolism > Metabolism of cofactors and vitamins

Betaine biosynthesis, choline => betaine (module M00555, complete in this genome):
(1) Choline => Betaine aldehyde. Choline + Acceptor <=> Betaine aldehyde + Reduced acceptor (R01025, EC 1.1.99.1). Catalysed by choline dehydrogenase: HZ99_15520.
(2) Betaine aldehyde => Betaine. Betaine aldehyde + NAD+ + H2O <=> Betaine + NADH + 2 H+ (R02565, EC 1.2.1.8). Catalysed by betaine-aldehyde dehydrogenase: HZ99_15515, HZ99_26485. Alternatively: Betaine aldehyde + NADP+ + H2O <=> Betaine + NADPH + 2 H+ (R02566, EC 1.2.1.8). Catalysed by betaine-aldehyde dehydrogenase: HZ99_15515, HZ99_26485.

C1-unit interconversion, prokaryotes (module M00140, partly present):
(1) Tetrahydrofolate <=> 5,10-Methylenetetrahydrofolate. 5,10-Methylenetetrahydrofolate + Glycine + H2O <=> Tetrahydrofolate + L-Serine (R00945, EC 2.1.2.1). Catalysed by glycine hydroxymethyltransferase: glyA (HZ99_13075), glyA (HZ99_15385).
(2) 5,10-Methylenetetrahydrofolate <=> 5,10-Methenyltetrahydrofolate. 5,10-Methylenetetrahydrofolate + NADP+ <=> 5,10-Methenyltetrahydrofolate + NADPH (R01220, EC 1.5.1.5). Catalysed by methylenetetrahydrofolate dehydrogenase (NADP+) / methenyltetrahydrofolate cyclohydrolase: HZ99_06175.
(3) 5,10-Methenyltetrahydrofolate <=> 10-Formyltetrahydrofolate. 5,10-Methenyltetrahydrofolate + H2O <=> 10-Formyltetrahydrofolate + H+ (R01655, EC 3.5.4.9). Catalysed by methylenetetrahydrofolate dehydrogenase (NADP+) / methenyltetrahydrofolate cyclohydrolase: HZ99_06175.
(4) 10-Formyltetrahydrofolate <=> Tetrahydrofolate. Reaction R00943. No gene is listed for this step.

Methionine degradation (module M00035, partly present):
(1) L-Methionine => S-Adenosyl-L-methionine. Orthophosphate + Diphosphate + S-Adenosyl-L-methionine <=> ATP + L-Methionine + H2O (R00177, EC 2.5.1.6). Catalysed by S-adenosylmethionine synthetase: HZ99_15635.
(2) S-Adenosyl-L-methionine => S-Adenosyl-L-homocysteine. Reaction R04858. No gene is listed for this step.
(3) S-Adenosyl-L-homocysteine => L-Homocysteine. S-Adenosyl-L-homocysteine + H2O <=> Adenosine + L-Homocysteine (R00192, EC 3.13.2.1). Catalysed by adenosylhomocysteinase: HZ99_15705.
(4) L-Serine + L-Homocysteine => L-Cystathionine. Reaction R01290. No gene is listed for this step.

Further reactions:
- 5-Methyltetrahydrofolate <=> Tetrahydrofolate. 5-Methyltetrahydrofolate + L-Homocysteine <=> Tetrahydrofolate + L-Methionine (R00946, EC 2.1.1.13). Catalysed by 5-methyltetrahydrofolate--homocysteine methyltransferase: HZ99_04285.
- Tetrahydrofolate <=> 5,10-Methylenetetrahydrofolate. [Protein]-S8-aminomethyldihydrolipoyllysine + Tetrahydrofolate <=> Dihydrolipoylprotein + 5,10-Methylenetetrahydrofolate + Ammonia (R04125, EC 2.1.2.10). Catalysed by glycine cleavage system T protein (aminomethyltransferase): gcvT (HZ99_10510), HZ99_16420.
- 5,10-Methylenetetrahydrofolate <=> Dihydrofolate. dUMP + 5,10-Methylenetetrahydrofolate <=> Dihydrofolate + dTMP (R02101, EC 2.1.1.45). Catalysed by thymidylate synthase: thyA (HZ99_16145).
- Dihydrofolate <=> Tetrahydrofolate. Tetrahydrofolate + NAD+ <=> Dihydrofolate + NADH + H+ (R00936, EC 1.5.1.3). Catalysed by dihydrofolate reductase: HZ99_16090; dihydromonapterin reductase / dihydrofolate reductase: HZ99_23000.
- Dihydrofolate <=> Tetrahydrofolate. Tetrahydrofolate + NADP+ <=> Dihydrofolate + NADPH + H+ (R00939, EC 1.5.1.3). Catalysed by dihydrofolate reductase: HZ99_16090; dihydromonapterin reductase / dihydrofolate reductase: HZ99_23000.
- 5,10-Methylenetetrahydrofolate => 5-Methyltetrahydrofolate. 5-Methyltetrahydrofolate + NAD+ <=> 5,10-Methylenetetrahydrofolate + NADH + H+ (R07168, EC 1.5.1.54). Catalysed by methylenetetrahydrofolate reductase (NADH): HZ99_15710.
- 5,10-Methenyltetrahydrofolate => Folinic acid. Folinic acid <=> 5,10-Methenyltetrahydrofolate + H2O (R02300, EC 2.1.2.10). Catalysed by glycine cleavage system T protein (aminomethyltransferase): gcvT, HZ99_16420.
- Folinic acid => 5,10-Methenyltetrahydrofolate. ATP + Folinic acid + H+ <=> ADP + Orthophosphate + 5,10-Methenyltetrahydrofolate (R02301, EC 6.3.3.2). Catalysed by 5-formyltetrahydrofolate cyclo-ligase: HZ99_16470.
- 5,10-Methenyltetrahydrofolate => Tetrahydrofolate. 5'-Phosphoribosylglycinamide + 5,10-Methenyltetrahydrofolate + H2O <=> 5'-Phosphoribosyl-N-formylglycinamide + Tetrahydrofolate (R04326, EC 2.1.2.2). Catalysed by phosphoribosylglycinamide formyltransferase 1: HZ99_25565.
- 10-Formyltetrahydrofolate => Tetrahydrofolate. 10-Formyltetrahydrofolate + H2O <=> Formate + Tetrahydrofolate (R00944, EC 3.5.1.10). Catalysed by formyltetrahydrofolate deformylase: HZ99_10735, HZ99_15360.
- 10-Formyltetrahydrofolate <=> Tetrahydrofolate. 10-Formyltetrahydrofolate + 5'-Phosphoribosylglycinamide <=> Tetrahydrofolate + 5'-Phosphoribosyl-N-formylglycinamide (R04325, EC 2.1.2.2). Catalysed by phosphoribosylglycinamide formyltransferase 1: HZ99_25565.
- 10-Formyltetrahydrofolate <=> Tetrahydrofolate. 10-Formyltetrahydrofolate + 1-(5'-Phosphoribosyl)-5-amino-4-imidazolecarboxamide <=> Tetrahydrofolate + 1-(5'-Phosphoribosyl)-5-formamido-4-imidazolecarboxamide (R04560, EC 2.1.2.3). Catalysed by phosphoribosylaminoimidazolecarboxamide formyltransferase / IMP cyclohydrolase: purH (HZ99_21090).
- Folate => Tetrahydrofolate. Tetrahydrofolate + 2 NAD+ <=> Folate + 2 NADH + 2 H+ (R00937, EC 1.5.1.3). Catalysed by dihydrofolate reductase: HZ99_16090.
- Folate => Tetrahydrofolate. Tetrahydrofolate + 2 NADP+ <=> Folate + 2 NADPH + 2 H+ (R00940, EC 1.5.1.3). Catalysed by dihydrofolate reductase: HZ99_16090.
- Folate <=> Dihydrofolate. Dihydrofolate + NAD+ <=> Folate + NADH + H+ (R02235, EC 1.5.1.3). Catalysed by dihydrofolate reductase: HZ99_16090.
- Folate <=> Dihydrofolate. Dihydrofolate + NADP+ <=> Folate + NADPH + H+ (R02236, EC 1.5.1.3). Catalysed by dihydrofolate reductase: HZ99_16090.

Other genes on the map:
- HZ99_10500: glycine dehydrogenase [K00281; EC 1.4.4.2]
- HZ99_06325: dihydrolipoamide dehydrogenase [K00382; EC 1.8.1.4]
- HZ99_26240: dihydrolipoamide dehydrogenase [K00382; EC 1.8.1.4]
- HZ99_10495: glycine cleavage system protein H [K02437]
- HZ99_16415: glycine cleavage system protein H [K02437]

Modules complete in this genome:
- Tetrahydrofolate biosynthesis, GTP => THF (M00126)
- Betaine biosynthesis, choline => betaine (M00555)
- Glycine cleavage system (M00621)
